tRNA charging in an organism or community that the file does not name
Subsystem of Saureus_iSB619 (cnapy-org/metabolic-pathway-maps), a genome-scale metabolic model of an organism or community that the file does not name. It holds 11 reactions.
The model file names no subsystems; reactions are grouped by the subsystem or pathway that their identifiers have in BiGG, VMH, KEGG or MetaCyc, so a group may be only a fragment of its pathway.

reaction | equation | compartment | EC | gene rule | PMID
ALATRS: Alanyl-tRNA synthetase | L-Alanine + ATP + tRNA(Ala) → L-Alanyl-tRNA(Ala) + AMP + Diphosphate | cytosol | 6.1.1.7 | - | -
SERTRS: Seryl-tRNA synthetase | ATP + L-Serine + tRNA(Ser) → AMP + Diphosphate + L-Seryl-tRNA(Ser) | cytosol | 6.1.1.11 | - | -
THRTRS: Threonyl-tRNA synthetase | ATP + L-Threonine + tRNA(Thr) → AMP + Diphosphate + L-Threonyl-tRNA(Thr) | cytosol | 6.1.1.3 | - | -
ILETRS: Isoleucyl-tRNA synthetase | ATP + L-Isoleucine + tRNA(Ile) → AMP + L-Isoleucyl-tRNA(Ile) + Diphosphate | cytosol | 6.1.1.5 | - | -
ASPTRS: Aspartyl-tRNA synthetase | L-Aspartate + ATP + tRNA(Asp) → AMP + L-Aspartyl-tRNA(Asp) + Diphosphate | cytosol | 6.1.1.12, 6.1.1.23 | - | -
ASNTRS: Asparaginyl-tRNA synthetase | L-Asparagine + ATP + tRNA(Asn) → AMP + L-Asparaginyl-tRNA(Asn) + Diphosphate | cytosol | 6.1.1.22 | - | -
ARGTRS: Arginyl-tRNA synthetase | L-Arginine + ATP + tRNA(Arg) → AMP + L-Arginyl-tRNA(Arg) + Diphosphate | cytosol | 6.1.1.19 | - | -
GLYTRS: Glycyl-tRNA synthetase | ATP + Glycine + tRNA(Gly) → AMP + Glycyl-tRNA(Gly) + Diphosphate | cytosol | 6.1.1.14 | - | -
CYSTRS: Cysteinyl-tRNA synthetase | ATP + L-Cysteine + tRNA(Cys) → AMP + L-Cysteinyl-tRNA(Cys) + Diphosphate | cytosol | 6.1.1.15, 6.1.1.16 | - | -
LYSTRS: Lysyl-tRNA synthetase | ATP + L-Lysine + tRNA(Lys) → AMP + L-Lysine-tRNA (Lys) + Diphosphate | cytosol | 6.1.1.6 | - | -
METTRS: Methionyl-tRNA synthetase | ATP + L-Methionine + tRNA(Met) → AMP + L-Methionyl-tRNA (Met) + Diphosphate | cytosol | 6.1.1.10 | - | -